One subsystem of GEM-MIT1002_DRAM_SEED_model (C-CoMP-STC/GEM-mit1002), a genome-scale metabolic model of Alteromonas macleodii: 19 reactions and 16 genes.
The model file names no subsystems; reactions are grouped by the subsystem or pathway that their identifiers have in BiGG, VMH, KEGG or MetaCyc, so a group may be only a fragment of its pathway.

- ATP + Shikimate → ADP + H+ + 3-phosphoshikimate in the cytosol_0. ATP:shikimate 3-phosphotransferase (EC 2.7.1.71), encoded by MIT1002_00448.
- Phosphoenolpyruvate + 3-phosphoshikimate ⇌ Phosphate + 5-O--1-Carboxyvinyl-3-phosphoshikimate in the cytosol_0. Phosphoenolpyruvate 3 phosphoshikimate 5 O 1 carboxyvinyl transferase (EC 2.5.1.19), encoded by MIT1002_02191.
- 5-O--1-Carboxyvinyl-3-phosphoshikimate → Phosphate + Chorismate in the cytosol_0. 5 O 1 Carboxyvinyl 3 phosphoshikimate phosphate lyase chorismate forming (EC 4.2.3.5), encoded by MIT1002_01229.
- L-Glutamine + Chorismate → Pyruvate + L-Glutamate + H+ + Anthranilate in the cytosol_0. Chorismate pyruvate-lyase (amino-accepting) (EC 4.1.3.27), encoded by MIT1002_01430.
- Anthranilate + PRPP → PPi + H+ + N-5-phosphoribosyl-anthranilate in the cytosol_0. N 5 Phospho D ribosylanthranilate pyrophosphate phosphoribosyl transferase (EC 2.4.2.18), encoded by MIT1002_01428.
- N-5-phosphoribosyl-anthranilate ⇌ 1-(2-carboxyphenylamino)-1-deoxyribulose 5-phosphate in the cytosol_0. N-(5-Phospho-beta-D-ribosyl)anthranilate ketol-isomerase (EC 5.3.1.24), encoded by MIT1002_01427.
- H+ + 1-(2-carboxyphenylamino)-1-deoxyribulose 5-phosphate → H2O + CO2 + Indoleglycerol phosphate in the cytosol_0. 1 2 Carboxyphenylamino 1 deoxy D ribulose 5 phosphate carboxy lyasecyclizing (EC 4.1.1.48), encoded by MIT1002_01427.
- Indoleglycerol phosphate ⇌ Glyceraldehyde3-phosphate + indol in the cytosol_0. 1S 2R 1 C indol 3 ylglycerol 3 phosphate D glyceraldehyde 3 phosphate lyase (EC 4.1.2.8, 4.2.1.20), encoded by MIT1002_01425 or MIT1002_01426.
- L-Serine + indol → H2O + L-Tryptophan in the cytosol_0. L serine hydro lyase adding indole L tryptophan forming (EC 4.2.1.122, 4.2.1.20), encoded by MIT1002_01426 or MIT1002_01425.
- Chorismate → Prephenate in the cytosol_0. Chorismate pyruvatemutase (EC 5.4.99.5), encoded by MIT1002_01315 or MIT1002_01316.
- NAD + Prephenate → NADH + CO2 + p-hydroxyphenylpyruvate in the cytosol_0. Prephenate:NAD+ oxidoreductase(decarboxylating) (EC 1.3.1.12), encoded by MIT1002_01315.
- H+ + Prephenate → H2O + CO2 + Phenylpyruvate in the cytosol_0. prephenate hydro lyase decarboxylating phenylpyruvate forming (EC 4.2.1.51, 4.2.1.91), encoded by MIT1002_01316.
- NH3 + Chorismate → H2O + Pyruvate + H+ + Anthranilate in the cytosol_0. chorismate pyruvate lyase amino accepting anthranilate forming (EC 4.1.3.27), encoded by MIT1002_01430.
- NADP + Shikimate ⇌ NADPH + H+ + 3-Dehydroshikimate in the cytosol_0. Shikimate NADP plus 3 oxidoreductase (EC 1.1.1.25, 1.1.1.282), encoded by MIT1002_00029.
- 3-Dehydroshikimate → H2O + Protocatechuate in the cytosol_0. 3-Dehydroshikimate hydro-lyase (EC 4.2.1.118), encoded by MIT1002_02065.
- H+ + Pretyrosine → H2O + CO2 + L-Phenylalanine in the cytosol_0. L arogenate hydro lyase decarboxylating L phenylalanine forming (EC 4.2.1.51, 4.2.1.91), encoded by MIT1002_01316.
- H2O + Phosphoenolpyruvate + D-Erythrose4-phosphate → Phosphate + DAHP in the cytosol_0. Phosphoenolpyruvate D erythrose 4 phosphate C 1 carboxyvinyltransferase phosphate hydrolysing 2 carboxy 2 oxoethyl forming (EC 2.5.1.54, 4.1.2.15), encoded by MIT1002_01314 or MIT1002_01387.
- DAHP → Phosphate + 5-Dehydroquinate in the cytosol_0. 2 Dehydro 3 deoxy D arabino heptonate 7 phosphate phosphate lyase cyclyzing (EC 4.2.3.4), encoded by MIT1002_00447.
- 5-Dehydroquinate → H2O + 3-Dehydroshikimate in the cytosol_0. 3-Dehydroquinate hydro-lyase (EC 4.2.1.10), encoded by MIT1002_03941.

Subsystem: Phenylalanine, tyrosine and tryptophan biosynthesis